One subsystem of SRR9275565.asm1 (Gibbons-Lab/2021_microbiome_course_data), a genome-scale metabolic model of an organism or community that the file does not name: 5 reactions and 4 genes.
The model file names no subsystems; reactions are grouped by the subsystem or pathway that their identifiers have in BiGG, VMH, KEGG or MetaCyc, so a group may be only a fragment of its pathway.

1. Acetyl-CoA synthase (propionate), EC 6.2.1.17
   ATP + Coenzyme A + Propionate (n-C3:0) => AMP + Propanoyl-CoA + Diphosphate  (cytosol)
   Genes: k141_350_28

2. PACPT_1
   Coenzyme A + Propionyladenylate <=> AMP + Propanoyl-CoA  (cytosol)
   Genes: k141_350_28

3. Propionyl-CoA carboxylase, EC 6.4.1.3
   ATP + Bicarbonate + Propanoyl-CoA => ADP + H+ + (S)-Methylmalonyl-CoA + Phosphate  (cytosol)
   Genes: k141_726_113 or k141_778_7 or (k141_778_7 and k141_778_8)

4. APAT_1
   ATP + Propionate (n-C3:0) <=> Propionyladenylate + Diphosphate  (cytosol)
   Genes: k141_350_28

5. (S)-Methylmalonate semialdehyde:NAD+ oxidoreductase (CoA-propanoylating), EC 1.2.1.27
   Coenzyme A + (S)-Methylmalonate semialdehyde + Nicotinamide adenine dinucleotide => CO2 + Nicotinamide adenine dinucleotide - reduced + Propanoyl-CoA  (cytosol)

Genes: k141_350_28, k141_726_113, k141_778_7, k141_778_8

Subsystem: Propanoate metabolism